Saccharomyces_cerevisiae_(baker's_yeast)_SEED_model (yw595/SEED): Amino sugar and nucleotide sugar metabolism
Organism: Saccharomyces cerevisiae
4 reactions and 4 genes.
The model file names no subsystems; reactions are grouped by the subsystem or pathway that their identifiers have in BiGG, VMH, KEGG or MetaCyc, so a group may be only a fragment of its pathway.

1. chitin deacetylase, EC 3.5.1.41
   Acetate + H+ + Chitosan => H2O + Chitin  (cytosol)
   Genes: (CDA1) or (CDA2)

2. D-Glucosamine 1-phosphate 1,6-phosphomutase, EC 5.4.2.2
   D-Glucosamine1-phosphate <=> D-Glucosamine phosphate  (cytosol)
   Genes: PCM1

3. Acetyl-CoA:D-glucosamine-6-phosphate N-acetyltransferase, EC 2.3.1.4
   Acetyl-CoA + D-Glucosamine phosphate => CoA + H+ + N-Acetyl-D-glucosamine 6-phosphate  (cytosol)
   Genes: GNA1

4. N-Acetyl-D-glucosamine 1-phosphate 1,6-phosphomutase, EC 5.4.2.3
   N-Acetyl-D-glucosamine 6-phosphate <=> N-Acetyl-D-glucosamine1-phosphate  (cytosol)
   Genes: PCM1

Genes: CDA1, CDA2, GNA1, PCM1